modelSCE_galactosidase (edkerk/pcSecYeastSpecies): Reactions with no subsystem (part 110 of 120)
Organism: Saccharomyces cerevisiae S288C
21264 reactions and 874 genes.

reaction | equation | compartment | EC | gene rule | PMID
r_YPL259C_peptide_translation | 1906 H2O + 953 ATP + 953 GTP + 22 Ala-tRNA(Ala) + 17 Arg-tRNA(Arg) + 28 Asn-tRNA(Asn) + 29 Asp-tRNA(Asp) + 5 Cys-tRNA(Cys) + 15 Gln-tRNA(Gln) + 27 Glu-tRNA(Glu) + 18 Gly-tRNA(Gly) + 9 His-tRNA(His) + 43 Ile-tRNA(Ile) + 43 Leu-tRNA(Leu) + 45 Lys-tRNA(Lys) + 10 Met-tRNA(Met) + 17 Phe-tRNA(Phe) + 26 Pro-tRNA(Pro) + 42 Ser-tRNA(Ser) + 30 Thr-tRNA(Thr) + 4 Trp-tRNA(Trp) + 19 Tyr-tRNA(Tyr) + 27 Val-tRNA(Val) → 1906 H+ + 1906 phosphate + 953 ADP + 953 GDP + 22 tRNA(Ala) + 17 tRNA(Arg) + 28 tRNA(Asn) + 29 tRNA(Asp) + 5 tRNA(Cys) + 15 tRNA(Gln) + 27 tRNA(Glu) + 18 tRNA(Gly) + 9 tRNA(His) + 43 tRNA(Ile) + 43 tRNA(Leu) + 45 tRNA(Lys) + 10 tRNA(Met) + 17 tRNA(Phe) + 26 tRNA(Pro) + 42 tRNA(Ser) + 30 tRNA(Thr) + 4 tRNA(Trp) + 19 tRNA(Tyr) + 27 tRNA(Val) + YPL259C_peptide | cytoplasm | - | - | -
r_YPR029C_peptide_translation | 3334 H2O + 1667 ATP + 1667 GTP + 42 Ala-tRNA(Ala) + 24 Arg-tRNA(Arg) + 58 Asn-tRNA(Asn) + 64 Asp-tRNA(Asp) + 9 Cys-tRNA(Cys) + 29 Gln-tRNA(Gln) + 50 Glu-tRNA(Glu) + 33 Gly-tRNA(Gly) + 15 His-tRNA(His) + 76 Ile-tRNA(Ile) + 124 Leu-tRNA(Leu) + 67 Lys-tRNA(Lys) + 9 Met-tRNA(Met) + 32 Phe-tRNA(Phe) + 18 Pro-tRNA(Pro) + 75 Ser-tRNA(Ser) + 44 Thr-tRNA(Thr) + 3 Trp-tRNA(Trp) + 24 Tyr-tRNA(Tyr) + 37 Val-tRNA(Val) → 3334 H+ + 3334 phosphate + 1667 ADP + 1667 GDP + 42 tRNA(Ala) + 24 tRNA(Arg) + 58 tRNA(Asn) + 64 tRNA(Asp) + 9 tRNA(Cys) + 29 tRNA(Gln) + 50 tRNA(Glu) + 33 tRNA(Gly) + 15 tRNA(His) + 76 tRNA(Ile) + 124 tRNA(Leu) + 67 tRNA(Lys) + 9 tRNA(Met) + 32 tRNA(Phe) + 18 tRNA(Pro) + 75 tRNA(Ser) + 44 tRNA(Thr) + 3 tRNA(Trp) + 24 tRNA(Tyr) + 37 tRNA(Val) + YPR029C_peptide | cytoplasm | - | - | -
r_YPR037C_peptide_translation | 790 H2O + 395 ATP + 395 GTP + 17 Ala-tRNA(Ala) + 8 Arg-tRNA(Arg) + 4 Asn-tRNA(Asn) + 11 Asp-tRNA(Asp) + 6 Cys-tRNA(Cys) + 5 Gln-tRNA(Gln) + 17 Glu-tRNA(Glu) + 13 Gly-tRNA(Gly) + 7 His-tRNA(His) + 15 Ile-tRNA(Ile) + 15 Leu-tRNA(Leu) + 20 Lys-tRNA(Lys) + 6 Met-tRNA(Met) + 6 Phe-tRNA(Phe) + 7 Pro-tRNA(Pro) + 12 Ser-tRNA(Ser) + 8 Thr-tRNA(Thr) + 3 Trp-tRNA(Trp) + 8 Tyr-tRNA(Tyr) + 9 Val-tRNA(Val) → 790 H+ + 790 phosphate + 395 ADP + 395 GDP + 17 tRNA(Ala) + 8 tRNA(Arg) + 4 tRNA(Asn) + 11 tRNA(Asp) + 6 tRNA(Cys) + 5 tRNA(Gln) + 17 tRNA(Glu) + 13 tRNA(Gly) + 7 tRNA(His) + 15 tRNA(Ile) + 15 tRNA(Leu) + 20 tRNA(Lys) + 6 tRNA(Met) + 6 tRNA(Phe) + 7 tRNA(Pro) + 12 tRNA(Ser) + 8 tRNA(Thr) + 3 tRNA(Trp) + 8 tRNA(Tyr) + 9 tRNA(Val) + YPR037C_peptide | cytoplasm | - | - | -
r_YPR055W_peptide_translation | 4266 H2O + 2133 ATP + 2133 GTP + 42 Ala-tRNA(Ala) + 34 Arg-tRNA(Arg) + 105 Asn-tRNA(Asn) + 51 Asp-tRNA(Asp) + 7 Cys-tRNA(Cys) + 48 Gln-tRNA(Gln) + 77 Glu-tRNA(Glu) + 35 Gly-tRNA(Gly) + 24 His-tRNA(His) + 94 Ile-tRNA(Ile) + 134 Leu-tRNA(Leu) + 85 Lys-tRNA(Lys) + 24 Met-tRNA(Met) + 54 Phe-tRNA(Phe) + 33 Pro-tRNA(Pro) + 95 Ser-tRNA(Ser) + 52 Thr-tRNA(Thr) + 8 Trp-tRNA(Trp) + 27 Tyr-tRNA(Tyr) + 37 Val-tRNA(Val) → 4266 H+ + 4266 phosphate + 2133 ADP + 2133 GDP + 42 tRNA(Ala) + 34 tRNA(Arg) + 105 tRNA(Asn) + 51 tRNA(Asp) + 7 tRNA(Cys) + 48 tRNA(Gln) + 77 tRNA(Glu) + 35 tRNA(Gly) + 24 tRNA(His) + 94 tRNA(Ile) + 134 tRNA(Leu) + 85 tRNA(Lys) + 24 tRNA(Met) + 54 tRNA(Phe) + 33 tRNA(Pro) + 95 tRNA(Ser) + 52 tRNA(Thr) + 8 tRNA(Trp) + 27 tRNA(Tyr) + 37 tRNA(Val) + YPR055W_peptide | cytoplasm | - | - | -
r_YPR088C_peptide_translation | 2170 H2O + 1085 ATP + 1085 GTP + 37 Ala-tRNA(Ala) + 16 Arg-tRNA(Arg) + 28 Asn-tRNA(Asn) + 22 Asp-tRNA(Asp) + 4 Cys-tRNA(Cys) + 40 Gln-tRNA(Gln) + 35 Glu-tRNA(Glu) + 47 Gly-tRNA(Gly) + 5 His-tRNA(His) + 35 Ile-tRNA(Ile) + 32 Leu-tRNA(Leu) + 46 Lys-tRNA(Lys) + 50 Met-tRNA(Met) + 23 Phe-tRNA(Phe) + 23 Pro-tRNA(Pro) + 33 Ser-tRNA(Ser) + 33 Thr-tRNA(Thr) + 5 Tyr-tRNA(Tyr) + 28 Val-tRNA(Val) → 2170 H+ + 2170 phosphate + 1085 ADP + 1085 GDP + 37 tRNA(Ala) + 16 tRNA(Arg) + 28 tRNA(Asn) + 22 tRNA(Asp) + 4 tRNA(Cys) + 40 tRNA(Gln) + 35 tRNA(Glu) + 47 tRNA(Gly) + 5 tRNA(His) + 35 tRNA(Ile) + 32 tRNA(Leu) + 46 tRNA(Lys) + 50 tRNA(Met) + 23 tRNA(Phe) + 23 tRNA(Pro) + 33 tRNA(Ser) + 33 tRNA(Thr) + 5 tRNA(Tyr) + 28 tRNA(Val) + YPR088C_peptide | cytoplasm | - | - | -
r_YPR173C_peptide_translation | 1754 H2O + 877 ATP + 877 GTP + 36 Ala-tRNA(Ala) + 19 Arg-tRNA(Arg) + 18 Asn-tRNA(Asn) + 30 Asp-tRNA(Asp) + 2 Cys-tRNA(Cys) + 13 Gln-tRNA(Gln) + 40 Glu-tRNA(Glu) + 34 Gly-tRNA(Gly) + 3 His-tRNA(His) + 23 Ile-tRNA(Ile) + 41 Leu-tRNA(Leu) + 39 Lys-tRNA(Lys) + 10 Met-tRNA(Met) + 14 Phe-tRNA(Phe) + 18 Pro-tRNA(Pro) + 32 Ser-tRNA(Ser) + 29 Thr-tRNA(Thr) + 4 Trp-tRNA(Trp) + 12 Tyr-tRNA(Tyr) + 21 Val-tRNA(Val) → 1754 H+ + 1754 phosphate + 877 ADP + 877 GDP + 36 tRNA(Ala) + 19 tRNA(Arg) + 18 tRNA(Asn) + 30 tRNA(Asp) + 2 tRNA(Cys) + 13 tRNA(Gln) + 40 tRNA(Glu) + 34 tRNA(Gly) + 3 tRNA(His) + 23 tRNA(Ile) + 41 tRNA(Leu) + 39 tRNA(Lys) + 10 tRNA(Met) + 14 tRNA(Phe) + 18 tRNA(Pro) + 32 tRNA(Ser) + 29 tRNA(Thr) + 4 tRNA(Trp) + 12 tRNA(Tyr) + 21 tRNA(Val) + YPR173C_peptide | cytoplasm | - | - | -
r_YPR181C_peptide_translation | 3078 H2O + 1539 ATP + 1539 GTP + 62 Ala-tRNA(Ala) + 30 Arg-tRNA(Arg) + 46 Asn-tRNA(Asn) + 46 Asp-tRNA(Asp) + 11 Cys-tRNA(Cys) + 37 Gln-tRNA(Gln) + 35 Glu-tRNA(Glu) + 38 Gly-tRNA(Gly) + 18 His-tRNA(His) + 44 Ile-tRNA(Ile) + 79 Leu-tRNA(Leu) + 31 Lys-tRNA(Lys) + 17 Met-tRNA(Met) + 39 Phe-tRNA(Phe) + 48 Pro-tRNA(Pro) + 62 Ser-tRNA(Ser) + 52 Thr-tRNA(Thr) + 6 Trp-tRNA(Trp) + 28 Tyr-tRNA(Tyr) + 40 Val-tRNA(Val) → 3078 H+ + 3078 phosphate + 1539 ADP + 1539 GDP + 62 tRNA(Ala) + 30 tRNA(Arg) + 46 tRNA(Asn) + 46 tRNA(Asp) + 11 tRNA(Cys) + 37 tRNA(Gln) + 35 tRNA(Glu) + 38 tRNA(Gly) + 18 tRNA(His) + 44 tRNA(Ile) + 79 tRNA(Leu) + 31 tRNA(Lys) + 17 tRNA(Met) + 39 tRNA(Phe) + 48 tRNA(Pro) + 62 tRNA(Ser) + 52 tRNA(Thr) + 6 tRNA(Trp) + 28 tRNA(Tyr) + 40 tRNA(Val) + YPR181C_peptide | cytoplasm | - | - | -
YBL004W folding into c | YBL004W_peptide → YBL004W_folding | cytoplasm | - | - | -
YBL004W Misfolding | YBL004W_folding → YBL004W_misfolding | cytoplasm | - | - | -
YBL004W Misfolding | YBL004W_misfolding → YBL004W_subunit | cytoplasm | - | - | -
r_YBL004W_subunit_degradation | 3240 H2O + 3240 ATP + YBL004W_subunit → 3240 H+ + 3240 phosphate + 173 L-glutamate + 53 L-methionine + 115 L-alanine + 84 L-glutamine + 3240 ADP + 139 L-aspartate + 71 L-glycine + 121 L-arginine + 138 L-asparagine + 232 L-serine + 19 L-cysteine + 55 L-histidine + 189 L-isoleucine + 70 L-proline + 137 L-threonine + 22 L-tryptophan + 92 L-tyrosine + 331 L-leucine + 179 L-lysine + 132 L-phenylalanine + 142 L-valine | cytoplasm | - | - | -
YBL027W folding into c | YBL027W_peptide → YBL027W_folding | cytoplasm | - | - | -
YBL027W Misfolding | YBL027W_folding → YBL027W_misfolding | cytoplasm | - | - | -
YBL027W Misfolding | YBL027W_misfolding → YBL027W_subunit | cytoplasm | - | - | -
r_YBL027W_subunit_degradation | 245 H2O + 245 ATP + YBL027W_subunit → 245 H+ + 245 phosphate + 12 L-glutamate + 2 L-methionine + 26 L-alanine + 7 L-glutamine + 245 ADP + 7 L-aspartate + 9 L-glycine + 28 L-arginine + 8 L-asparagine + 9 L-serine + 7 L-histidine + 7 L-isoleucine + 2 L-proline + 6 L-threonine + 2 L-tryptophan + 4 L-tyrosine + 16 L-leucine + 23 L-lysine + L-phenylalanine + 14 L-valine | cytoplasm | - | - | -
YBL041W folding into c | YBL041W_peptide → YBL041W_folding | cytoplasm | - | - | -
YBL041W Misfolding | YBL041W_folding → YBL041W_misfolding | cytoplasm | - | - | -
YBL041W Misfolding | YBL041W_misfolding → YBL041W_subunit | cytoplasm | - | - | -
r_YBL041W_subunit_degradation | 313 H2O + 313 ATP + YBL041W_subunit → 313 H+ + 313 phosphate + 15 L-glutamate + 4 L-methionine + 19 L-alanine + 6 L-glutamine + 313 ADP + 18 L-aspartate + 21 L-glycine + 11 L-arginine + 15 L-asparagine + 16 L-serine + 2 L-cysteine + 6 L-histidine + 16 L-isoleucine + 8 L-proline + 10 L-threonine + L-tryptophan + 13 L-tyrosine + 15 L-leucine + 17 L-lysine + 13 L-phenylalanine + 16 L-valine | cytoplasm | - | - | -
YBL072C folding into c | YBL072C_peptide → YBL072C_folding | cytoplasm | - | - | -
YBL072C Misfolding | YBL072C_folding → YBL072C_misfolding | cytoplasm | - | - | -
YBL072C Misfolding | YBL072C_misfolding → YBL072C_subunit | cytoplasm | - | - | -
r_YBL072C_subunit_degradation | 260 H2O + 260 ATP + YBL072C_subunit → 260 H+ + 260 phosphate + 14 L-glutamate + 2 L-methionine + 23 L-alanine + 7 L-glutamine + 260 ADP + 3 L-aspartate + 16 L-glycine + 22 L-arginine + 8 L-asparagine + 17 L-serine + 2 L-cysteine + 4 L-histidine + 11 L-isoleucine + 4 L-proline + 12 L-threonine + 3 L-tryptophan + 6 L-tyrosine + 10 L-leucine + 22 L-lysine + 7 L-phenylalanine + 8 L-valine | cytoplasm | - | - | -
YBL087C folding into c | YBL087C_peptide → YBL087C_folding | cytoplasm | - | - | -
YBL087C Misfolding | YBL087C_folding → YBL087C_misfolding | cytoplasm | - | - | -
YBL087C Misfolding | YBL087C_misfolding → YBL087C_subunit | cytoplasm | - | - | -
r_YBL087C_subunit_degradation | 178 H2O + 178 ATP + YBL087C_subunit → 178 H+ + 178 phosphate + 4 L-glutamate + 7 L-methionine + 15 L-alanine + 2 L-glutamine + 178 ADP + 5 L-aspartate + 17 L-glycine + 10 L-arginine + 8 L-asparagine + 10 L-serine + 2 L-cysteine + 7 L-isoleucine + 7 L-proline + 3 L-threonine + 2 L-tryptophan + 2 L-tyrosine + 9 L-leucine + 11 L-lysine + 3 L-phenylalanine + 14 L-valine | cytoplasm | - | - | -
YBL092W folding into c | YBL092W_peptide → YBL092W_folding | cytoplasm | - | - | -
YBL092W Misfolding | YBL092W_folding → YBL092W_misfolding | cytoplasm | - | - | -
YBL092W Misfolding | YBL092W_misfolding → YBL092W_subunit | cytoplasm | - | - | -
r_YBL092W_subunit_degradation | 169 H2O + 169 ATP + YBL092W_subunit → 169 H+ + 169 phosphate + 4 L-glutamate + 3 L-methionine + 12 L-alanine + 2 L-glutamine + 169 ADP + 3 L-aspartate + 7 L-glycine + 11 L-arginine + 7 L-asparagine + 8 L-serine + 8 L-histidine + 8 L-isoleucine + 5 L-proline + 8 L-threonine + L-tryptophan + 3 L-tyrosine + 9 L-leucine + 19 L-lysine + 4 L-phenylalanine + 9 L-valine | cytoplasm | - | - | -
YBR031W folding into c | YBR031W_peptide → YBR031W_folding | cytoplasm | - | - | -
YBR031W Misfolding | YBR031W_folding → YBR031W_misfolding | cytoplasm | - | - | -
YBR031W Misfolding | YBR031W_misfolding → YBR031W_subunit | cytoplasm | - | - | -
r_YBR031W_subunit_degradation | 470 H2O + 470 ATP + YBR031W_subunit → 470 H+ + 470 phosphate + 16 L-glutamate + 4 L-methionine + 45 L-alanine + 12 L-glutamine + 470 ADP + 7 L-aspartate + 28 L-glycine + 25 L-arginine + 16 L-asparagine + 25 L-serine + L-cysteine + 10 L-histidine + 15 L-isoleucine + 17 L-proline + 28 L-threonine + 6 L-tryptophan + 6 L-tyrosine + 28 L-leucine + 32 L-lysine + 8 L-phenylalanine + 34 L-valine | cytoplasm | - | - | -
YBR048W folding into c | YBR048W_peptide → YBR048W_folding | cytoplasm | - | - | -
YBR048W Misfolding | YBR048W_folding → YBR048W_misfolding | cytoplasm | - | - | -
YBR048W Misfolding | YBR048W_misfolding → YBR048W_subunit | cytoplasm | - | - | -
r_YBR048W_subunit_degradation | 202 H2O + 202 ATP + YBR048W_subunit → 202 H+ + 202 phosphate + 4 L-glutamate + 3 L-methionine + 10 L-alanine + 6 L-glutamine + 202 ADP + 2 L-aspartate + 9 L-glycine + 12 L-arginine + 7 L-asparagine + 9 L-serine + 2 L-cysteine + 5 L-histidine + 10 L-isoleucine + 8 L-proline + 13 L-threonine + L-tryptophan + 6 L-tyrosine + 5 L-leucine + 20 L-lysine + 8 L-phenylalanine + 17 L-valine | cytoplasm | - | - | -
YBR082C folding into c | YBR082C_peptide → YBR082C_folding | cytoplasm | - | - | -
YBR082C Misfolding | YBR082C_folding → YBR082C_misfolding | cytoplasm | - | - | -
YBR082C Misfolding | YBR082C_misfolding → YBR082C_subunit | cytoplasm | - | - | -
r_YBR082C_subunit_degradation | 192 H2O + 192 ATP + YBR082C_subunit → 192 H+ + 192 phosphate + 5 L-glutamate + 3 L-methionine + 12 L-alanine + 2 L-glutamine + 192 ADP + 12 L-aspartate + 6 L-glycine + 4 L-arginine + 5 L-asparagine + 14 L-serine + 3 L-cysteine + 4 L-histidine + 11 L-isoleucine + 15 L-proline + 9 L-threonine + 3 L-tryptophan + 7 L-tyrosine + 13 L-leucine + 11 L-lysine + 5 L-phenylalanine + 5 L-valine | cytoplasm | - | - | -
YBR084C_A folding into c | YBR084C_A_peptide → YBR084C_A_folding | cytoplasm | - | - | -
YBR084C_A Misfolding | YBR084C_A_folding → YBR084C_A_misfolding | cytoplasm | - | - | -
YBR084C_A Misfolding | YBR084C_A_misfolding → YBR084C_A_subunit | cytoplasm | - | - | -
r_YBR084C_A_subunit_degradation | 245 H2O + 245 ATP + YBR084C_A_subunit → 245 H+ + 245 phosphate + 12 L-glutamate + 2 L-methionine + 26 L-alanine + 7 L-glutamine + 245 ADP + 7 L-aspartate + 9 L-glycine + 28 L-arginine + 8 L-asparagine + 9 L-serine + 7 L-histidine + 7 L-isoleucine + 2 L-proline + 6 L-threonine + 2 L-tryptophan + 4 L-tyrosine + 16 L-leucine + 23 L-lysine + L-phenylalanine + 14 L-valine | cytoplasm | - | - | -
YBR181C folding into c | YBR181C_peptide → YBR181C_folding | cytoplasm | - | - | -
YBR181C Misfolding | YBR181C_folding → YBR181C_misfolding | cytoplasm | - | - | -
YBR181C Misfolding | YBR181C_misfolding → YBR181C_subunit | cytoplasm | - | - | -
r_YBR181C_subunit_degradation | 306 H2O + 306 ATP + YBR181C_subunit → 306 H+ + 306 phosphate + 17 L-glutamate + 3 L-methionine + 18 L-alanine + 12 L-glutamine + 306 ADP + 12 L-aspartate + 17 L-glycine + 28 L-arginine + 7 L-asparagine + 9 L-serine + L-cysteine + 2 L-histidine + 12 L-isoleucine + 9 L-proline + 10 L-threonine + 5 L-tyrosine + 20 L-leucine + 28 L-lysine + 9 L-phenylalanine + 18 L-valine | cytoplasm | - | - | -
YBR189W folding into c | YBR189W_peptide → YBR189W_folding | cytoplasm | - | - | -
YBR189W Misfolding | YBR189W_folding → YBR189W_misfolding | cytoplasm | - | - | -
YBR189W Misfolding | YBR189W_misfolding → YBR189W_subunit | cytoplasm | - | - | -
r_YBR189W_subunit_degradation | 253 H2O + 253 ATP + YBR189W_subunit → 253 H+ + 253 phosphate + 17 L-glutamate + 3 L-methionine + 20 L-alanine + 5 L-glutamine + 253 ADP + 10 L-aspartate + 10 L-glycine + 24 L-arginine + 4 L-asparagine + 12 L-serine + 4 L-histidine + 9 L-isoleucine + 9 L-proline + 7 L-threonine + 6 L-tyrosine + 20 L-leucine + 17 L-lysine + 7 L-phenylalanine + 12 L-valine | cytoplasm | - | - | -
YBR191W folding into c | YBR191W_peptide → YBR191W_folding | cytoplasm | - | - | -
YBR191W Misfolding | YBR191W_folding → YBR191W_misfolding | cytoplasm | - | - | -
YBR191W Misfolding | YBR191W_misfolding → YBR191W_subunit | cytoplasm | - | - | -
r_YBR191W_subunit_degradation | 208 H2O + 208 ATP + YBR191W_subunit → 208 H+ + 208 phosphate + 8 L-glutamate + 5 L-methionine + 11 L-alanine + 9 L-glutamine + 208 ADP + 3 L-aspartate + 12 L-glycine + 14 L-arginine + 7 L-asparagine + 9 L-serine + L-cysteine + 6 L-histidine + 8 L-isoleucine + 6 L-proline + 7 L-threonine + 8 L-tyrosine + 8 L-leucine + 17 L-lysine + 5 L-phenylalanine + 17 L-valine | cytoplasm | - | - | -
YBR267W folding into c | YBR267W_peptide → YBR267W_folding | cytoplasm | - | - | -
YBR267W Misfolding | YBR267W_folding → YBR267W_misfolding | cytoplasm | - | - | -
YBR267W Misfolding | YBR267W_misfolding → YBR267W_subunit | cytoplasm | - | - | -
r_YBR267W_subunit_degradation | 510 H2O + 510 ATP + YBR267W_subunit → 510 H+ + 510 phosphate + 46 L-glutamate + 10 L-methionine + 19 L-alanine + 23 L-glutamine + 510 ADP + 24 L-aspartate + 15 L-glycine + 23 L-arginine + 19 L-asparagine + 27 L-serine + 7 L-cysteine + 11 L-histidine + 13 L-isoleucine + 15 L-proline + 19 L-threonine + 3 L-tryptophan + 14 L-tyrosine + 35 L-leucine + 38 L-lysine + 14 L-phenylalanine + 19 L-valine | cytoplasm | - | - | -
YCR031C folding into c | YCR031C_peptide → YCR031C_folding | cytoplasm | - | - | -
YCR031C Misfolding | YCR031C_folding → YCR031C_misfolding | cytoplasm | - | - | -
YCR031C Misfolding | YCR031C_misfolding → YCR031C_subunit | cytoplasm | - | - | -
r_YCR031C_subunit_degradation | 178 H2O + 178 ATP + YCR031C_subunit → 178 H+ + 178 phosphate + 4 L-glutamate + 4 L-methionine + 17 L-alanine + 4 L-glutamine + 178 ADP + 8 L-aspartate + 15 L-glycine + 15 L-arginine + 3 L-asparagine + 9 L-serine + L-cysteine + 2 L-histidine + 6 L-isoleucine + 5 L-proline + 11 L-threonine + 2 L-tyrosine + 6 L-leucine + 9 L-lysine + 3 L-phenylalanine + 14 L-valine | cytoplasm | - | - | -
YDL007W folding into c | YDL007W_peptide → YDL007W_folding | cytoplasm | - | - | -
YDL007W Misfolding | YDL007W_folding → YDL007W_misfolding | cytoplasm | - | - | -
YDL007W Misfolding | YDL007W_misfolding → YDL007W_subunit | cytoplasm | - | - | -
r_YDL007W_subunit_degradation | 568 H2O + 568 ATP + YDL007W_subunit → 568 H+ + 568 phosphate + 42 L-glutamate + 15 L-methionine + 20 L-alanine + 17 L-glutamine + 568 ADP + 28 L-aspartate + 32 L-glycine + 20 L-arginine + 14 L-asparagine + 28 L-serine + 4 L-cysteine + 6 L-histidine + 31 L-isoleucine + 23 L-proline + 23 L-threonine + 10 L-tyrosine + 47 L-leucine + 44 L-lysine + 10 L-phenylalanine + 24 L-valine | cytoplasm | - | - | -
YDL061C folding into c | YDL061C_peptide → YDL061C_folding | cytoplasm | - | - | -
YDL061C Misfolding | YDL061C_folding → YDL061C_misfolding | cytoplasm | - | - | -
YDL061C Misfolding | YDL061C_misfolding → YDL061C_subunit | cytoplasm | - | - | -
r_YDL061C_subunit_degradation | 72 H2O + 72 ATP + YDL061C_subunit → 72 H+ + 72 phosphate + 2 L-glutamate + 2 L-methionine + 2 L-alanine + 2 L-glutamine + 72 ADP + 2 L-aspartate + 4 L-glycine + 8 L-arginine + 3 L-asparagine + 4 L-serine + 4 L-cysteine + 4 L-histidine + 2 L-isoleucine + L-proline + L-threonine + L-tryptophan + 2 L-tyrosine + 2 L-leucine + 4 L-lysine + 4 L-phenylalanine + 3 L-valine | cytoplasm | - | - | -
YDL075W folding into c | YDL075W_peptide → YDL075W_folding | cytoplasm | - | - | -
YDL075W Misfolding | YDL075W_folding → YDL075W_misfolding | cytoplasm | - | - | -
YDL075W Misfolding | YDL075W_misfolding → YDL075W_subunit | cytoplasm | - | - | -
r_YDL075W_subunit_degradation | 146 H2O + 146 ATP + YDL075W_subunit → 146 H+ + 146 phosphate + 10 L-glutamate + 3 L-methionine + 10 L-alanine + 2 L-glutamine + 146 ADP + 5 L-aspartate + 6 L-glycine + 11 L-arginine + 4 L-asparagine + 4 L-serine + 3 L-histidine + 4 L-isoleucine + 4 L-proline + 4 L-threonine + L-tryptophan + 3 L-tyrosine + 11 L-leucine + 13 L-lysine + 3 L-phenylalanine + 13 L-valine | cytoplasm | - | - | -
YDL081C folding into c | YDL081C_peptide → YDL081C_folding | cytoplasm | - | - | -
YDL081C Misfolding | YDL081C_folding → YDL081C_misfolding | cytoplasm | - | - | -
YDL081C Misfolding | YDL081C_misfolding → YDL081C_subunit | cytoplasm | - | - | -
r_YDL081C_subunit_degradation | 137 H2O + 137 ATP + YDL081C_subunit → 137 H+ + 137 phosphate + 15 L-glutamate + 3 L-methionine + 20 L-alanine + L-glutamine + 137 ADP + 8 L-aspartate + 10 L-glycine + 5 L-asparagine + 8 L-serine + 5 L-isoleucine + 2 L-proline + 3 L-threonine + L-tryptophan + L-tyrosine + 11 L-leucine + 5 L-lysine + 4 L-phenylalanine + 5 L-valine | cytoplasm | - | - | -
YDL082W folding into c | YDL082W_peptide → YDL082W_folding | cytoplasm | - | - | -
YDL082W Misfolding | YDL082W_folding → YDL082W_misfolding | cytoplasm | - | - | -
YDL082W Misfolding | YDL082W_misfolding → YDL082W_subunit | cytoplasm | - | - | -
r_YDL082W_subunit_degradation | 258 H2O + 258 ATP + YDL082W_subunit → 258 H+ + 258 phosphate + 14 L-glutamate + 2 L-methionine + 32 L-alanine + 9 L-glutamine + 258 ADP + 6 L-aspartate + 8 L-glycine + 26 L-arginine + 9 L-asparagine + 6 L-serine + 4 L-histidine + 10 L-isoleucine + 9 L-proline + 8 L-threonine + L-tryptophan + 3 L-tyrosine + 11 L-leucine + 20 L-lysine + 8 L-phenylalanine + 14 L-valine | cytoplasm | - | - | -
YDL083C folding into c | YDL083C_peptide → YDL083C_folding | cytoplasm | - | - | -
YDL083C Misfolding | YDL083C_folding → YDL083C_misfolding | cytoplasm | - | - | -
YDL083C Misfolding | YDL083C_misfolding → YDL083C_subunit | cytoplasm | - | - | -
r_YDL083C_subunit_degradation | 185 H2O + 185 ATP + YDL083C_subunit → 185 H+ + 185 phosphate + 6 L-glutamate + 2 L-methionine + 12 L-alanine + 6 L-glutamine + 185 ADP + 5 L-aspartate + 12 L-glycine + 10 L-arginine + 3 L-asparagine + 11 L-serine + 3 L-histidine + 8 L-isoleucine + 6 L-proline + 6 L-threonine + 6 L-tyrosine + 11 L-leucine + 17 L-lysine + 6 L-phenylalanine + 14 L-valine | cytoplasm | - | - | -
YDL097C folding into c | YDL097C_peptide → YDL097C_folding | cytoplasm | - | - | -
YDL097C Misfolding | YDL097C_folding → YDL097C_misfolding | cytoplasm | - | - | -
YDL097C Misfolding | YDL097C_misfolding → YDL097C_subunit | cytoplasm | - | - | -
r_YDL097C_subunit_degradation | 564 H2O + 564 ATP + YDL097C_subunit → 564 H+ + 564 phosphate + 35 L-glutamate + 11 L-methionine + 30 L-alanine + 21 L-glutamine + 564 ADP + 28 L-aspartate + 13 L-glycine + 13 L-arginine + 19 L-asparagine + 36 L-serine + 6 L-cysteine + 10 L-histidine + 21 L-isoleucine + 7 L-proline + 21 L-threonine + L-tryptophan + 23 L-tyrosine + 57 L-leucine + 43 L-lysine + 16 L-phenylalanine + 24 L-valine | cytoplasm | - | - | -
YDL130W folding into c | YDL130W_peptide → YDL130W_folding | cytoplasm | - | - | -
YDL130W Misfolding | YDL130W_folding → YDL130W_misfolding | cytoplasm | - | - | -
YDL130W Misfolding | YDL130W_misfolding → YDL130W_subunit | cytoplasm | - | - | -
r_YDL130W_subunit_degradation | 137 H2O + 137 ATP + YDL130W_subunit → 137 H+ + 137 phosphate + 11 L-glutamate + 3 L-methionine + 24 L-alanine + 137 ADP + 11 L-aspartate + 12 L-glycine + 4 L-asparagine + 7 L-serine + L-histidine + 6 L-isoleucine + L-proline + 3 L-threonine + L-tryptophan + L-tyrosine + 8 L-leucine + 5 L-lysine + 5 L-phenylalanine + 4 L-valine | cytoplasm | - | - | -
YDL133C_A folding into c | YDL133C_A_peptide → YDL133C_A_folding | cytoplasm | - | - | -
YDL133C_A Misfolding | YDL133C_A_folding → YDL133C_A_misfolding | cytoplasm | - | - | -
YDL133C_A Misfolding | YDL133C_A_misfolding → YDL133C_A_subunit | cytoplasm | - | - | -
r_YDL133C_A_subunit_degradation | 32 H2O + 32 ATP + YDL133C_A_subunit → 32 H+ + 32 phosphate + 2 L-methionine + 2 L-alanine + 32 ADP + 10 L-arginine + L-serine + L-threonine + L-tryptophan + L-leucine + 7 L-lysine + L-valine | cytoplasm | - | - | -
YDL136W folding into c | YDL136W_peptide → YDL136W_folding | cytoplasm | - | - | -
YDL136W Misfolding | YDL136W_folding → YDL136W_misfolding | cytoplasm | - | - | -
YDL136W Misfolding | YDL136W_misfolding → YDL136W_subunit | cytoplasm | - | - | -
r_YDL136W_subunit_degradation | 156 H2O + 156 ATP + YDL136W_subunit → 156 H+ + 156 phosphate + 8 L-glutamate + 2 L-methionine + 13 L-alanine + 11 L-glutamine + 156 ADP + 2 L-aspartate + 2 L-glycine + 11 L-arginine + L-asparagine + 6 L-serine + L-cysteine + 5 L-isoleucine + 4 L-proline + 6 L-threonine + 4 L-tyrosine + 13 L-leucine + 22 L-lysine + 2 L-phenylalanine + 8 L-valine | cytoplasm | - | - | -
YDL147W folding into c | YDL147W_peptide → YDL147W_folding | cytoplasm | - | - | -
YDL147W Misfolding | YDL147W_folding → YDL147W_misfolding | cytoplasm | - | - | -
YDL147W Misfolding | YDL147W_misfolding → YDL147W_subunit | cytoplasm | - | - | -
r_YDL147W_subunit_degradation | 578 H2O + 578 ATP + YDL147W_subunit → 578 H+ + 578 phosphate + 45 L-glutamate + 9 L-methionine + 20 L-alanine + 24 L-glutamine + 578 ADP + 25 L-aspartate + 10 L-glycine + 15 L-arginine + 24 L-asparagine + 33 L-serine + 2 L-cysteine + 11 L-histidine + 35 L-isoleucine + 9 L-proline + 19 L-threonine + 5 L-tryptophan + 18 L-tyrosine + 61 L-leucine + 46 L-lysine + 8 L-phenylalanine + 27 L-valine | cytoplasm | - | - | -
YDL184C folding into c | YDL184C_peptide → YDL184C_folding | cytoplasm | - | - | -
YDL184C Misfolding | YDL184C_folding → YDL184C_misfolding | cytoplasm | - | - | -
YDL184C Misfolding | YDL184C_misfolding → YDL184C_subunit | cytoplasm | - | - | -
r_YDL184C_subunit_degradation | 32 H2O + 32 ATP + YDL184C_subunit → 32 H+ + 32 phosphate + 2 L-methionine + 2 L-alanine + 32 ADP + 10 L-arginine + L-serine + L-threonine + L-tryptophan + L-leucine + 7 L-lysine + L-valine | cytoplasm | - | - | -
YDL191W folding into c | YDL191W_peptide → YDL191W_folding | cytoplasm | - | - | -
YDL191W Misfolding | YDL191W_folding → YDL191W_misfolding | cytoplasm | - | - | -
YDL191W Misfolding | YDL191W_misfolding → YDL191W_subunit | cytoplasm | - | - | -
r_YDL191W_subunit_degradation | 156 H2O + 156 ATP + YDL191W_subunit → 156 H+ + 156 phosphate + 8 L-glutamate + 2 L-methionine + 13 L-alanine + 11 L-glutamine + 156 ADP + 2 L-aspartate + 2 L-glycine + 11 L-arginine + L-asparagine + 6 L-serine + L-cysteine + 5 L-isoleucine + 4 L-proline + 6 L-threonine + 4 L-tyrosine + 13 L-leucine + 22 L-lysine + 2 L-phenylalanine + 8 L-valine | cytoplasm | - | - | -
YDR012W folding into c | YDR012W_peptide → YDR012W_folding | cytoplasm | - | - | -
YDR012W Misfolding | YDR012W_folding → YDR012W_misfolding | cytoplasm | - | - | -
YDR012W Misfolding | YDR012W_misfolding → YDR012W_subunit | cytoplasm | - | - | -
r_YDR012W_subunit_degradation | 470 H2O + 470 ATP + YDR012W_subunit → 470 H+ + 470 phosphate + 16 L-glutamate + 4 L-methionine + 46 L-alanine + 12 L-glutamine + 470 ADP + 7 L-aspartate + 28 L-glycine + 25 L-arginine + 16 L-asparagine + 25 L-serine + L-cysteine + 10 L-histidine + 15 L-isoleucine + 17 L-proline + 27 L-threonine + 6 L-tryptophan + 6 L-tyrosine + 28 L-leucine + 32 L-lysine + 8 L-phenylalanine + 34 L-valine | cytoplasm | - | - | -
YDR025W folding into c | YDR025W_peptide → YDR025W_folding | cytoplasm | - | - | -
YDR025W Misfolding | YDR025W_folding → YDR025W_misfolding | cytoplasm | - | - | -
YDR025W Misfolding | YDR025W_misfolding → YDR025W_subunit | cytoplasm | - | - | -
r_YDR025W_subunit_degradation | 202 H2O + 202 ATP + YDR025W_subunit → 202 H+ + 202 phosphate + 4 L-glutamate + 3 L-methionine + 10 L-alanine + 6 L-glutamine + 202 ADP + 2 L-aspartate + 9 L-glycine + 12 L-arginine + 7 L-asparagine + 9 L-serine + 2 L-cysteine + 5 L-histidine + 10 L-isoleucine + 8 L-proline + 13 L-threonine + L-tryptophan + 6 L-tyrosine + 5 L-leucine + 20 L-lysine + 8 L-phenylalanine + 17 L-valine | cytoplasm | - | - | -
YDR064W folding into c | YDR064W_peptide → YDR064W_folding | cytoplasm | - | - | -
YDR064W Misfolding | YDR064W_folding → YDR064W_misfolding | cytoplasm | - | - | -
YDR064W Misfolding | YDR064W_misfolding → YDR064W_subunit | cytoplasm | - | - | -
r_YDR064W_subunit_degradation | 196 H2O + 196 ATP + YDR064W_subunit → 196 H+ + 196 phosphate + 7 L-glutamate + 4 L-methionine + 15 L-alanine + 3 L-glutamine + 196 ADP + 4 L-aspartate + 8 L-glycine + 14 L-arginine + 6 L-asparagine + 14 L-serine + 4 L-histidine + 13 L-isoleucine + 7 L-proline + 5 L-threonine + 2 L-tryptophan + 7 L-tyrosine + 14 L-leucine + 13 L-lysine + 2 L-phenylalanine + 10 L-valine | cytoplasm | - | - | -
YDR101C folding into c | YDR101C_peptide → YDR101C_folding | cytoplasm | - | - | -
YDR101C Misfolding | YDR101C_folding → YDR101C_misfolding | cytoplasm | - | - | -
YDR101C Misfolding | YDR101C_misfolding → YDR101C_subunit | cytoplasm | - | - | -
r_YDR101C_subunit_degradation | 770 H2O + 770 ATP + YDR101C_subunit → 770 H+ + 770 phosphate + 34 L-glutamate + 10 L-methionine + 35 L-alanine + 27 L-glutamine + 770 ADP + 31 L-aspartate + 38 L-glycine + 23 L-arginine + 23 L-asparagine + 51 L-serine + 9 L-cysteine + 15 L-histidine + 38 L-isoleucine + 27 L-proline + 52 L-threonine + 6 L-tryptophan + 15 L-tyrosine + 68 L-leucine + 40 L-lysine + 12 L-phenylalanine + 40 L-valine | cytoplasm | - | - | -
YDR363W_A folding into c | YDR363W_A_peptide → YDR363W_A_folding | cytoplasm | - | - | -
YDR363W_A Misfolding | YDR363W_A_folding → YDR363W_A_misfolding | cytoplasm | - | - | -
YDR363W_A Misfolding | YDR363W_A_misfolding → YDR363W_A_subunit | cytoplasm | - | - | -
r_YDR363W_A_subunit_degradation | 115 H2O + 115 ATP + YDR363W_A_subunit → 115 H+ + 115 phosphate + 13 L-glutamate + 2 L-methionine + 7 L-alanine + 4 L-glutamine + 115 ADP + 12 L-aspartate + L-glycine + 2 L-arginine + 8 L-asparagine + 4 L-serine + 5 L-isoleucine + L-proline + 7 L-threonine + 3 L-tryptophan + L-tyrosine + 4 L-leucine + 9 L-lysine + 3 L-phenylalanine + 4 L-valine | cytoplasm | - | - | -
YDR382W folding into c | YDR382W_peptide → YDR382W_folding | cytoplasm | - | - | -
YDR382W Misfolding | YDR382W_folding → YDR382W_misfolding | cytoplasm | - | - | -
YDR382W Misfolding | YDR382W_misfolding → YDR382W_subunit | cytoplasm | - | - | -
r_YDR382W_subunit_degradation | 143 H2O + 143 ATP + YDR382W_subunit → 143 H+ + 143 phosphate + 16 L-glutamate + 3 L-methionine + 23 L-alanine + 2 L-glutamine + 143 ADP + 7 L-aspartate + 14 L-glycine + L-arginine + 2 L-asparagine + 8 L-serine + 4 L-isoleucine + 2 L-proline + 2 L-threonine + 2 L-tyrosine + 9 L-leucine + 7 L-lysine + 3 L-phenylalanine + 6 L-valine | cytoplasm | - | - | -
YDR394W folding into c | YDR394W_peptide → YDR394W_folding | cytoplasm | - | - | -
YDR394W Misfolding | YDR394W_folding → YDR394W_misfolding | cytoplasm | - | - | -
YDR394W Misfolding | YDR394W_misfolding → YDR394W_subunit | cytoplasm | - | - | -
r_YDR394W_subunit_degradation | 556 H2O + 556 ATP + YDR394W_subunit → 556 H+ + 556 phosphate + 33 L-glutamate + 12 L-methionine + 32 L-alanine + 18 L-glutamine + 556 ADP + 31 L-aspartate + 22 L-glycine + 30 L-arginine + 17 L-asparagine + 30 L-serine + 4 L-histidine + 29 L-isoleucine + 19 L-proline + 21 L-threonine + 12 L-tyrosine + 46 L-leucine + 26 L-lysine + 12 L-phenylalanine + 35 L-valine | cytoplasm | - | - | -
YDR418W folding into c | YDR418W_peptide → YDR418W_folding | cytoplasm | - | - | -
YDR418W Misfolding | YDR418W_folding → YDR418W_misfolding | cytoplasm | - | - | -
YDR418W Misfolding | YDR418W_misfolding → YDR418W_subunit | cytoplasm | - | - | -
r_YDR418W_subunit_degradation | 214 H2O + 214 ATP + YDR418W_subunit → 214 H+ + 214 phosphate + 12 L-glutamate + 3 L-methionine + 16 L-alanine + 6 L-glutamine + 214 ADP + 8 L-aspartate + 13 L-glycine + 8 L-arginine + 7 L-asparagine + 10 L-serine + L-cysteine + 2 L-histidine + 15 L-isoleucine + 11 L-proline + 6 L-threonine + 2 L-tyrosine + 11 L-leucine + 18 L-lysine + 4 L-phenylalanine + 13 L-valine | cytoplasm | - | - | -
YDR427W folding into c | YDR427W_peptide → YDR427W_folding | cytoplasm | - | - | -
YDR427W Misfolding | YDR427W_folding → YDR427W_misfolding | cytoplasm | - | - | -
YDR427W Misfolding | YDR427W_misfolding → YDR427W_subunit | cytoplasm | - | - | -
r_YDR427W_subunit_degradation | 510 H2O + 510 ATP + YDR427W_subunit → 510 H+ + 510 phosphate + 23 L-glutamate + 9 L-methionine + 14 L-alanine + 18 L-glutamine + 510 ADP + 35 L-aspartate + 11 L-glycine + 14 L-arginine + 19 L-asparagine + 35 L-serine + L-cysteine + 8 L-histidine + 28 L-isoleucine + 9 L-proline + 19 L-threonine + 5 L-tryptophan + 14 L-tyrosine + 57 L-leucine + 35 L-lysine + 23 L-phenylalanine + 17 L-valine | cytoplasm | - | - | -
YDR447C folding into c | YDR447C_peptide → YDR447C_folding | cytoplasm | - | - | -
YDR447C Misfolding | YDR447C_folding → YDR447C_misfolding | cytoplasm | - | - | -
YDR447C Misfolding | YDR447C_misfolding → YDR447C_subunit | cytoplasm | - | - | -
r_YDR447C_subunit_degradation | 176 H2O + 176 ATP + YDR447C_subunit → 176 H+ + 176 phosphate + 7 L-glutamate + 3 L-methionine + 6 L-alanine + 7 L-glutamine + 176 ADP + 7 L-aspartate + 6 L-glycine + 17 L-arginine + 7 L-asparagine + 10 L-serine + L-cysteine + L-histidine + 7 L-isoleucine + 4 L-proline + 8 L-threonine + 5 L-tyrosine + 15 L-leucine + 14 L-lysine + 2 L-phenylalanine + 10 L-valine | cytoplasm | - | - | -
YDR450W folding into c | YDR450W_peptide → YDR450W_folding | cytoplasm | - | - | -
YDR450W Misfolding | YDR450W_folding → YDR450W_misfolding | cytoplasm | - | - | -
YDR450W Misfolding | YDR450W_misfolding → YDR450W_subunit | cytoplasm | - | - | -
r_YDR450W_subunit_degradation | 189 H2O + 189 ATP + YDR450W_subunit → 189 H+ + 189 phosphate + 7 L-glutamate + 3 L-methionine + 7 L-alanine + 8 L-glutamine + 189 ADP + 8 L-aspartate + 10 L-glycine + 16 L-arginine + 9 L-asparagine + 4 L-serine + L-cysteine + 7 L-histidine + 10 L-isoleucine + 2 L-proline + 10 L-threonine + 2 L-tryptophan + 4 L-tyrosine + 15 L-leucine + 11 L-lysine + 3 L-phenylalanine + 10 L-valine | cytoplasm | - | - | -
YDR471W folding into c | YDR471W_peptide → YDR471W_folding | cytoplasm | - | - | -
YDR471W Misfolding | YDR471W_folding → YDR471W_misfolding | cytoplasm | - | - | -
YDR471W Misfolding | YDR471W_misfolding → YDR471W_subunit | cytoplasm | - | - | -
r_YDR471W_subunit_degradation | 176 H2O + 176 ATP + YDR471W_subunit → 176 H+ + 176 phosphate + 9 L-glutamate + 2 L-methionine + 12 L-alanine + 4 L-glutamine + 176 ADP + 2 L-aspartate + 8 L-glycine + 8 L-arginine + 3 L-asparagine + 7 L-serine + 6 L-histidine + 4 L-isoleucine + 6 L-proline + 6 L-threonine + L-tryptophan + 4 L-tyrosine + 6 L-leucine + 23 L-lysine + 9 L-phenylalanine + 17 L-valine | cytoplasm | - | - | -
YDR500C folding into c | YDR500C_peptide → YDR500C_folding | cytoplasm | - | - | -
YDR500C Misfolding | YDR500C_folding → YDR500C_misfolding | cytoplasm | - | - | -
YDR500C Misfolding | YDR500C_misfolding → YDR500C_subunit | cytoplasm | - | - | -
r_YDR500C_subunit_degradation | 114 H2O + 114 ATP + YDR500C_subunit → 114 H+ + 114 phosphate + 3 L-methionine + 7 L-alanine + 2 L-glutamine + 114 ADP + 9 L-glycine + 11 L-arginine + 4 L-asparagine + 10 L-serine + 4 L-cysteine + 6 L-histidine + 2 L-proline + 9 L-threonine + L-tryptophan + 2 L-tyrosine + 2 L-leucine + 11 L-lysine + 4 L-phenylalanine + 2 L-valine | cytoplasm | - | - | -
YEL054C folding into c | YEL054C_peptide → YEL054C_folding | cytoplasm | - | - | -
YEL054C Misfolding | YEL054C_folding → YEL054C_misfolding | cytoplasm | - | - | -
YEL054C Misfolding | YEL054C_misfolding → YEL054C_subunit | cytoplasm | - | - | -
r_YEL054C_subunit_degradation | 214 H2O + 214 ATP + YEL054C_subunit → 214 H+ + 214 phosphate + 12 L-glutamate + 3 L-methionine + 16 L-alanine + 6 L-glutamine + 214 ADP + 8 L-aspartate + 13 L-glycine + 8 L-arginine + 7 L-asparagine + 10 L-serine + L-cysteine + 2 L-histidine + 15 L-isoleucine + 11 L-proline + 6 L-threonine + 2 L-tyrosine + 11 L-leucine + 18 L-lysine + 4 L-phenylalanine + 13 L-valine | cytoplasm | - | - | -
YER012W folding into c | YER012W_peptide → YER012W_folding | cytoplasm | - | - | -
YER012W Misfolding | YER012W_folding → YER012W_misfolding | cytoplasm | - | - | -
YER012W Misfolding | YER012W_misfolding → YER012W_subunit | cytoplasm | - | - | -
r_YER012W_subunit_degradation | 257 H2O + 257 ATP + YER012W_subunit → 257 H+ + 257 phosphate + 11 L-glutamate + 6 L-methionine + 10 L-alanine + 13 L-glutamine + 257 ADP + 17 L-aspartate + 13 L-glycine + 11 L-arginine + 3 L-asparagine + 15 L-serine + L-cysteine + 4 L-histidine + 14 L-isoleucine + 7 L-proline + 8 L-threonine + 11 L-tyrosine + 19 L-leucine + 14 L-lysine + 7 L-phenylalanine + 15 L-valine | cytoplasm | - | - | -
YER021W folding into c | YER021W_peptide → YER021W_folding | cytoplasm | - | - | -
YER021W Misfolding | YER021W_folding → YER021W_misfolding | cytoplasm | - | - | -
YER021W Misfolding | YER021W_misfolding → YER021W_subunit | cytoplasm | - | - | -
r_YER021W_subunit_degradation | 679 H2O + 679 ATP + YER021W_subunit → 679 H+ + 679 phosphate + 36 L-glutamate + 14 L-methionine + 22 L-alanine + 20 L-glutamine + 679 ADP + 39 L-aspartate + 12 L-glycine + 19 L-arginine + 35 L-asparagine + 51 L-serine + 7 L-cysteine + 13 L-histidine + 36 L-isoleucine + 11 L-proline + 27 L-threonine + 3 L-tryptophan + 23 L-tyrosine + 71 L-leucine + 40 L-lysine + 21 L-phenylalanine + 24 L-valine | cytoplasm | - | - | -
YER056C_A folding into c | YER056C_A_peptide → YER056C_A_folding | cytoplasm | - | - | -
YER056C_A Misfolding | YER056C_A_folding → YER056C_A_misfolding | cytoplasm | - | - | -
YER056C_A Misfolding | YER056C_A_misfolding → YER056C_A_subunit | cytoplasm | - | - | -
r_YER056C_A_subunit_degradation | 157 H2O + 157 ATP + YER056C_A_subunit → 157 H+ + 157 phosphate + 6 L-glutamate + 2 L-methionine + 11 L-alanine + 6 L-glutamine + 157 ADP + L-aspartate + 7 L-glycine + 13 L-arginine + 4 L-asparagine + 7 L-serine + 4 L-cysteine + 2 L-histidine + 7 L-isoleucine + 4 L-proline + 9 L-threonine + 3 L-tyrosine + 5 L-leucine + 19 L-lysine + 2 L-phenylalanine + 10 L-valine | cytoplasm | - | - | -
YER074W folding into c | YER074W_peptide → YER074W_folding | cytoplasm | - | - | -
YER074W Misfolding | YER074W_folding → YER074W_misfolding | cytoplasm | - | - | -
YER074W Misfolding | YER074W_misfolding → YER074W_subunit | cytoplasm | - | - | -
r_YER074W_subunit_degradation | 175 H2O + 175 ATP + YER074W_subunit → 175 H+ + 175 phosphate + 8 L-glutamate + 2 L-methionine + 13 L-alanine + 5 L-glutamine + 175 ADP + 6 L-aspartate + 9 L-glycine + 14 L-arginine + 6 L-asparagine + 7 L-serine + L-histidine + 3 L-isoleucine + 3 L-proline + 5 L-threonine + 4 L-tyrosine + 9 L-leucine + 19 L-lysine + 7 L-phenylalanine + 15 L-valine | cytoplasm | - | - | -
YER094C folding into c | YER094C_peptide → YER094C_folding | cytoplasm | - | - | -
YER094C Misfolding | YER094C_folding → YER094C_misfolding | cytoplasm | - | - | -
YER094C Misfolding | YER094C_misfolding → YER094C_subunit | cytoplasm | - | - | -
r_YER094C_subunit_degradation | 266 H2O + 266 ATP + YER094C_subunit → 266 H+ + 266 phosphate + 14 L-glutamate + 6 L-methionine + 14 L-alanine + 5 L-glutamine + 266 ADP + 13 L-aspartate + 18 L-glycine + 8 L-arginine + 7 L-asparagine + 16 L-serine + 4 L-cysteine + 2 L-histidine + 14 L-isoleucine + 7 L-proline + 10 L-threonine + L-tryptophan + 8 L-tyrosine + 19 L-leucine + 13 L-lysine + 12 L-phenylalanine + 15 L-valine | cytoplasm | - | - | -
YER102W folding into c | YER102W_peptide → YER102W_folding | cytoplasm | - | - | -
YER102W Misfolding | YER102W_folding → YER102W_misfolding | cytoplasm | - | - | -
YER102W Misfolding | YER102W_misfolding → YER102W_subunit | cytoplasm | - | - | -
r_YER102W_subunit_degradation | 260 H2O + 260 ATP + YER102W_subunit → 260 H+ + 260 phosphate + 14 L-glutamate + 2 L-methionine + 23 L-alanine + 7 L-glutamine + 260 ADP + 3 L-aspartate + 16 L-glycine + 22 L-arginine + 8 L-asparagine + 17 L-serine + 2 L-cysteine + 4 L-histidine + 11 L-isoleucine + 4 L-proline + 12 L-threonine + 3 L-tryptophan + 6 L-tyrosine + 10 L-leucine + 22 L-lysine + 7 L-phenylalanine + 8 L-valine | cytoplasm | - | - | -